AGORA2 Escherichia coli P0302293 7: Tyrosine metabolism
Organism: Escherichia coli P0302293 7
16 reactions and 16 genes.

1. 3-Hydroxyphenylacetate,NADH:oxygen oxidoreductase (3-hydroxylating), EC 1.14.13.3
   3-Hydroxyphenylacetate + H+ + NADH + O2 -> (3,4-dihydroxyphenyl)acetate + H2O + NAD+  (cytosol)
   Genes: ECP03022937_RS24440
   MetaNetX MNXR15304

2. 3,4-dihydroxyphenylacetate 2,3-dioxygenase, EC 1.13.11.15
   (3,4-dihydroxyphenyl)acetate + O2 -> 5-Carboxymethyl-2-hydroxymuconate semialdehyde + H+  (cytosol)
   Genes: ECP03022937_RS24470
   MetaNetX MNXR56777

3. 4 carboxy 2 hydroxymuconate 6 semialdehyde dehydrogenase, EC 1.1.1.312
   5-Carboxymethyl-2-hydroxymuconate semialdehyde + H2O + NAD+ -> 5-Carboxymethyl-2-hydroxymuconate + 2 H+ + NADH  (cytosol)
   Genes: ECP03022937_RS24475
   MetaNetX MNXR56603

4. 5 carboxymethyl 2 hydroxymuconate delta isomerase, EC 5.3.3.10
   5-Carboxymethyl-2-hydroxymuconate <-> 5-Carboxy-2-oxohept-3-enedioate  (cytosol)
   Genes: ECP03022937_RS24465
   MetaNetX MNXR81415

5. 5 carboxy 2 oxohept 3 enedioate decarboxylation, EC 4.1.1.68
   5-Carboxy-2-oxohept-3-enedioate + H+ -> 2-Hydroxyhepta-2-4-dienedioate + CO2  (cytosol)
   Genes: ECP03022937_RS24480
   MetaNetX MNXR85217

6. 2-hydroxyhepta-2,4-diene-1,7-dioate isomerase, EC 4.1.1.68
   2-Hydroxyhepta-2-4-dienedioate <-> 2-Oxohept-3-ene-1,7-dioate  (cytosol)
   Genes: ECP03022937_RS24480
   MetaNetX MNXR85184

7. 2-oxo-hept-3-ene-1,7-dioate hydratase, EC 4.2.1.-
   2-Oxohept-3-ene-1,7-dioate + H2O -> 2,4-Dihydroxyhept-2-enedioate  (cytosol)
   Genes: ECP03022937_RS24460
   MetaNetX MNXR83522

8. 2,4-dihydroxyhept-2-ene-1,7-dioic acid aldolase, EC 4.1.2.52
   2,4-Dihydroxyhept-2-enedioate -> Pyruvate + Succinic semialdehyde  (cytosol)
   Genes: ECP03022937_RS24455
   MetaNetX MNXR59271

9. 4-hydroxyphenylacetate,nadh[c]:oxygen oxidoreductase (3-hydroxylating), EC 1.14.13.3
   4-hydroxyphenylacetate + H+ + NADH + O2 -> (3,4-dihydroxyphenyl)acetate + H2O + NAD+  (cytosol)
   Genes: ECP03022937_RS24440
   MetaNetX MNXR72011

10. Arogenate dehydrogenase (NAD+), EC 1.3.1.43
   L-Arogenate + NAD+ <-> CO2 + NADH + L-tyrosine  (cytosol)
   Genes: 1125643.3.2836_10_23.peg
   MetaNetX MNXR7251

11. 2-iminoacetate synthase
   S-Adenosyl-L-methionine + NADPH + L-tyrosine <-> 5-Deoxyadenosine + H+ + Iminoglycine + L-methionine + NADP+ + p-Cresol  (cytosol)
   Genes: 1125643.3.4341.peg

12. Tyrosine Transaminase, EC 2.6.1.1, 2.6.1.5, 2.6.1.57, 2.6.1.9
   2-Oxoglutarate + L-tyrosine <-> 3-(4-hydroxyphenyl)pyruvate + L-glutamate  (cytosol)
   Genes: 1125643.3.2264_20.peg or 1125643.3.4421_16.peg or 1125643.3.4762_21.peg or 1125643.3.967_21.peg
   KEGG R00734; MetaNetX MNXR105000

13. 4-Hydroxyphenylpyruvate:Oxygen Oxidoreductase, EC 1.13.11.27
   3-(4-hydroxyphenyl)pyruvate + O2 -> CO2 + homogentisate  (cytosol)
   Genes: ECP03022937_RS23420
   Rhea 16192; KEGG R02521; MetaNetX MNXR94843

14. prephenate dehydrogenase, EC 1.3.1.12
   NAD+ + Prephenate -> 3-(4-hydroxyphenyl)pyruvate + CO2 + NADH  (cytosol)
   Genes: 1125643.3.2836_10_23.peg
   MetaNetX MNXR4402

15. PrephenateNADP+ oxidoreductase(decarboxylating), EC 1.3.1.13
   NADP+ + Prephenate -> 3-(4-hydroxyphenyl)pyruvate + CO2 + NADPH  (cytosol)
   Genes: ECP03022937_RS14625
   MetaNetX MNXR4403

16. Tyramine:Oxygen Oxidoreductase (Deaminating) (Flavin-Containing) (Cytosol), EC 1.4.3.21, 1.4.3.4, 1.4.9.2, 1.4.99.4
   H2O + O2 + Tyramine -> (4-hydroxyphenyl)acetaldehyde + Hydrogen peroxide + Ammonium  (cytosol)
   Genes: ECP03022937_RS10085
   KEGG R02382; MetaNetX MNXR104996